SRR9219941.asm1 (Gibbons-Lab/2021_microbiome_course_data): Oxidative Phosphorylation
Organism: an organism or community that the file does not name
60 reactions and 118 genes.
The model file names no subsystems; reactions are grouped by the subsystem or pathway that their identifiers have in BiGG, VMH, KEGG or MetaCyc, so a group may be only a fragment of its pathway.

reaction | equation | compartment | EC | gene rule | PMID
ATP synthase (four protons for one ATP) (periplasm) | ADP [cytosol] + 4 H+ [periplasm] + Phosphate [cytosol] ⇌ ATP [cytosol] + H2O [cytosol] + 3 H+ [cytosol] | several | 3.6.3.14 | (k141_29_16 and k141_29_17 and k141_29_18 and k141_29_19 and k141_29_20 and k141_29_21 and k141_29_22 and k141_29_23) or (k141_29_16 and k141_29_17 and k141_29_18 and k141_29_19 and k141_29_20 and k141_29_21 and k141_29_22 and k141_29_23 and k141_29_24) | -
Calcium transport via ABC system | ATP [cytosol] + Calcium [extracellular space] + H2O [cytosol] → ADP [cytosol] + Calcium [cytosol] + H+ [cytosol] + Phosphate [cytosol] | several | 3.6.3.8 | k141_79_29 | -
CYO1b | 2 Ferrocytochrome c C42H53FeN8O6S2 + 0.5 O2 → 2 Ferricytochrome c C42H52FeN8O6S2 + H2O | cytosol | - | k141_89_66 and k141_89_67 | -
Cytochrome oxidase bd (ubiquinol-8: 2 protons) | 2 H+ [cytosol] + 0.5 O2 [cytosol] + Ubiquinol-8 [cytosol] → H2O [cytosol] + 2 H+ [extracellular space] + Ubiquinone-8 [cytosol] | several | - | k141_206_32 or (k141_206_32 and k141_58_70) or (k141_206_31 and k141_206_32 and k141_89_65 and k141_89_66 and k141_89_67 and k141_89_68 and k141_89_69) or (k141_206_32 and k141_58_160 and k141_89_65 and k141_89_66 and k141_89_67 and k141_89_68 and k141_89_69) | -
Cytochrome oxidase bd (ubiquinol-8: 2 protons) (periplasm) | 2 H+ [cytosol] + 0.5 O2 [cytosol] + Ubiquinol-8 [cytosol] → H2O [cytosol] + 2 H+ [periplasm] + Ubiquinone-8 [cytosol] | several | - | (k141_206_31 and k141_206_32) or (k141_58_160 and k141_58_161) or (k141_206_31 and k141_206_32 and k141_206_33) | -
Cytochrome oxidase bo3 (ubiquinol-8: 4 protons) (periplasm) | 4 H+ [cytosol] + 0.5 O2 [cytosol] + Ubiquinol-8 [cytosol] → H2O [cytosol] + 4 H+ [periplasm] + Ubiquinone-8 [cytosol] | several | - | k141_89_65 and k141_89_66 and k141_89_67 and k141_89_68 | -
Cytochrome c oxidase aa3  2 protons1 electron    periplasm | 2 Ferrocytochrome c C42H53FeN8O6S2 [cytosol] + 2 H+ [cytosol] + 0.5 O2 [cytosol] → 2 Ferricytochrome c C42H52FeN8O6S2 [cytosol] + H2O [cytosol] + 2 H+ [periplasm] | several | - | k141_89_66 and k141_89_67 | -
Formate dehydrogenase (quinone-8) (periplasm) | Formate [periplasm] + 2 H+ [cytosol] + Ubiquinone-8 [cytosol] → CO2 [periplasm] + H+ [periplasm] + Ubiquinol-8 [cytosol] | several | - | (k141_2_40 and k141_2_41) or (k141_107_16 and k141_107_17 and k141_107_18) or (k141_107_16 and k141_2_40 and k141_2_41) or (k141_2_40 and k141_2_41 and k141_2_42) | -
Formate dehydrogenase (quinone-8) (periplasm) | Formate [periplasm] + 2 H+ [cytosol] + Ubiquinone-8 [cytosol] → CO2 [cytosol] + H+ [periplasm] + Ubiquinol-8 [cytosol] | several | 1.2.2.1 | (k141_107_16 and k141_107_17 and k141_107_18) or (k141_2_40 and k141_2_41 and k141_2_42) | -
Glycerol-3-phosphate dehydrogenase (ubiquinone-8) | Glycerol 3-phosphate + Ubiquinone-8 → Dihydroxyacetone phosphate + Ubiquinol-8 | cytosol | - | k141_33_2 or (k141_185_136 and k141_185_137) or (k141_185_136 and k141_185_137 and k141_185_138) | -
Glucose dehydrogenase (ubiquinone-8 as acceptor) (periplasm) | D-Glucose [periplasm] + H2O [periplasm] + Ubiquinone-8 [cytosol] → D-Gluconate [periplasm] + H+ [periplasm] + Ubiquinol-8 [cytosol] | several | - | k141_146_24 or k141_172_187 | -
Hydrogenase (ubiquinone-8: 2 protons) (periplasm) | Hydrogen [cytosol] + 2 H+ [cytosol] + Ubiquinone-8 [cytosol] → 2 H+ [periplasm] + Ubiquinol-8 [cytosol] | several | - | (k141_184_58 and k141_184_61) or (k141_58_154 and k141_58_155) or (k141_58_154 and k141_58_155 and k141_58_156) or (k141_184_58 and k141_184_59 and k141_184_60 and k141_184_61) or (k141_165_37 and k141_165_38 and k141_165_39 and k141_165_40 and k141_165_41 and k141_165_42) or (k141_165_37 and k141_165_38 and k141_165_39 and k141_165_41 and k141_165_42 and k141_39_83) | -
D-lactate dehydrogenase | D-Lactate + Ubiquinone-8 → Pyruvate + Ubiquinol-8 | cytosol | - | k141_122_36 or (k141_184_34 and k141_184_35 and k141_184_36) | -
Pyruvate oxidase | H2O + Pyruvate + Ubiquinone-8 → Acetate + CO2 + Ubiquinol-8 | cytosol | - | k141_58_55 | -
L-Lactate dehydrogenase (ubiquinone) | L-Lactate + Ubiquinone-8 → Pyruvate + Ubiquinol-8 | cytosol | 1.1.2.3 | k141_121_12 or (k141_158_2 and k141_158_3 and k141_158_4) | -
NADH dehydrogenase (ubiquinone-8 & 3 protons) (periplasm) | 4 H+ [cytosol] + NADH [cytosol] + Ubiquinone-8 [cytosol] → 3 H+ [periplasm] + NAD+ [cytosol] + Ubiquinol-8 [cytosol] | several | 1.6.5.3 | (k141_185_100 and k141_185_89 and k141_185_90 and k141_185_91 and k141_185_92 and k141_185_93 and k141_185_95 and k141_185_96 and k141_185_97 and k141_185_98 and k141_185_99) or (k141_185_100 and k141_185_101 and k141_185_89 and k141_185_90 and k141_185_91 and k141_185_92 and k141_185_93 and k141_185_94 and k141_185_95 and k141_185_96 and k141_185_97 and k141_185_98 and k141_185_99) | -
NADH dehydrogenase (ubiquinone-8 ) | H+ + NADH + Ubiquinone-8 → NAD+ + Ubiquinol-8 | cytosol | - | k141_172_113 or k141_185_101 or k141_228_12 or k141_30_4 or k141_58_84 or k141_62_32 or (k141_185_100 and k141_185_101 and k141_185_89 and k141_185_90 and k141_185_91 and k141_185_92 and k141_185_93 and k141_185_94 and k141_185_95 and k141_185_96 and k141_185_97 and k141_185_98 and k141_185_99 and k141_2_111) or (k141_185_100 and k141_185_101 and k141_185_89 and k141_185_90 and k141_185_91 and k141_185_92 and k141_185_93 and k141_185_94 and k141_185_95 and k141_185_96 and k141_185_97 and k141_185_98 and k141_185_99 and k141_62_32) | -
NADPH Quinone Reductase (Ubiquinone-8) | H+ + NADPH + Ubiquinone-8 → NADP+ + Ubiquinol-8 | cytosol | - | k141_184_93 or k141_223_73 or k141_58_84 | -
NAD transhydrogenase | NAD+ + NADPH → NADH + NADP+ | cytosol | 1.6.1.1, 1.6.1.2, 1.6.1.3 | k141_2_111 or k141_91_49 or (k141_91_48 and k141_91_49) | -
Nitrate reductase (Ubiquinol-8) | 2 H+ [cytosol] + Nitrate [cytosol] + Ubiquinol-8 [cytosol] → H2O [cytosol] + 2 H+ [extracellular space] + Nitrite [cytosol] + Ubiquinone-8 [cytosol] | several | - | k141_142_11 or (k141_107_5 and k141_107_7 and k141_142_11) | -
Nitrite Reductase (NADH) | 5 H+ + 3 NADH + Nitrite → 2 H2O + 3 NAD+ + Ammonium | cytosol | 1.7.1.15, 1.7.1.4 | k141_33_62 or (k141_33_61 and k141_33_62) | -
Nitrate reductase (Ubiquinol-8) (periplasm) | 2 H+ [cytosol] + Nitrate [cytosol] + Ubiquinol-8 [cytosol] → H2O [cytosol] + 2 H+ [periplasm] + Nitrite [cytosol] + Ubiquinone-8 [cytosol] | several | - | (k141_107_5 and k141_107_6 and k141_107_7 and k141_107_8) or (k141_107_5 and k141_107_6 and k141_107_7 and k141_142_11) or (k141_142_11 and k141_142_12 and k141_142_13 and k141_142_14) | -
Polyphosphate kinase | ATP + Phosphate → ADP + Diphosphate | cytosol | - | k141_39_97 | -
Polyphosphate kinase | ATP + Diphosphate → ADP + Inorganic triphosphate | cytosol | - | k141_39_97 | -
Quinol monooxygenase (Ubiquinol-8) | 2 O2 + Ubiquinol-8 → 2 H+ + 2 Superoxide anion + Ubiquinone-8 | cytosol | - | k141_184_94 | -
Succinate dehyrdogenase | FADH2 + Ubiquinone-8 → FAD + Ubiquinol-8 | cytosol | - | k141_172_109 or (k141_206_20 and k141_206_21 and k141_206_22 and k141_206_23) | -
Succinate dehydrogenase (irreversible) | Ubiquinone-8 + Succinate → Fumarate + Ubiquinol-8 | cytosol | - | (k141_206_22 and k141_206_23) or (k141_206_20 and k141_206_22 and k141_206_23) or (k141_206_20 and k141_206_21 and k141_206_22 and k141_206_23) | -
Tetrathionate Dehydrogenase ubiquinone 8  periplasm | Ubiquinol-8 [cytosol] + Tetrathionate [periplasm] → 2 H+ [periplasm] + Ubiquinone-8 [cytosol] + 2 Thiosulfate [periplasm] | several | - | k141_223_51 | -
Thiosulfate Dehydrogenase menaquinone 8  periplasm | 2 H+ [periplasm] + Menaquinol 8 [cytosol] + Thiosulfate [periplasm] → Hydrogen sulfide [periplasm] + 2 H+ [cytosol] + Menaquinone 8 [cytosol] + Sulfite [periplasm] | several | - | k141_58_77 and k141_80_3 and k141_80_4 | -
Formate Dehydrogenase (menaquinone-8) (periplasm) | Formate [periplasm] + 2 H+ [cytosol] + Menaquinone 8 [cytosol] → CO2 [periplasm] + H+ [periplasm] + Menaquinol 8 [cytosol] | several | - | (k141_2_40 and k141_2_41) or (k141_107_16 and k141_107_17 and k141_107_18) or (k141_107_16 and k141_2_40 and k141_2_41) or (k141_2_40 and k141_2_41 and k141_2_42) | -
Cytochrome oxidase bd (menaquinol-8: 2 protons) (periplasm) | 2 H+ [cytosol] + Menaquinol 8 [cytosol] + 0.5 O2 [cytosol] → H2O [cytosol] + 2 H+ [periplasm] + Menaquinone 8 [cytosol] | several | - | (k141_206_31 and k141_206_32) or (k141_58_160 and k141_58_161) or (k141_206_31 and k141_206_32 and k141_58_69 and k141_58_70) | -
Formate Dehydrogenase (menaquinone-8) (periplasm) | Formate [periplasm] + 2 H+ [cytosol] + Menaquinone 8 [cytosol] → CO2 [cytosol] + H+ [periplasm] + Menaquinol 8 [cytosol] | several | 1.2.2.1 | (k141_107_16 and k141_107_17 and k141_107_18) or (k141_2_40 and k141_2_41 and k141_2_42) | -
Dimethyl sulfoxide reductase (Menaquinol 8) (periplasm) | Dimethyl sulfoxide [periplasm] + Menaquinol 8 [cytosol] → Dimethyl sulfide [periplasm] + H2O [periplasm] + Menaquinone 8 [cytosol] | several | - | k141_265_77 or k141_58_78 or (k141_265_77 and k141_265_78) or (k141_58_77 and k141_58_78) or (k141_58_77 and k141_58_78 and k141_58_79) or (k141_58_78 and k141_91_34 and k141_91_36) | -
Glycerol-3-phosphate dehydrogenase (menaquinone-8) | Glycerol 3-phosphate + Menaquinone 8 → Dihydroxyacetone phosphate + Menaquinol 8 | cytosol | - | k141_33_2 or (k141_185_136 and k141_185_137) or (k141_185_136 and k141_185_137 and k141_185_138) | -
Nitrate reductase (Menaquinol-8) | 2 H+ [cytosol] + Menaquinol 8 [cytosol] + Nitrate [cytosol] → H2O [cytosol] + 2 H+ [extracellular space] + Menaquinone 8 [cytosol] + Nitrite [cytosol] | several | - | k141_107_5 and k141_107_7 and k141_142_11 | -
Hydrogenase (menaquinone8: 2 protons) (periplasm) | Hydrogen [cytosol] + 2 H+ [cytosol] + Menaquinone 8 [cytosol] → 2 H+ [periplasm] + Menaquinol 8 [cytosol] | several | - | (k141_184_58 and k141_184_61) or (k141_58_154 and k141_58_155) or (k141_58_154 and k141_58_155 and k141_58_156) or (k141_184_58 and k141_184_59 and k141_184_60 and k141_184_61) | -
Nitrate reductase (Menaquinol-8) (periplasm) | 2 H+ [cytosol] + Menaquinol 8 [cytosol] + Nitrate [cytosol] → H2O [cytosol] + 2 H+ [periplasm] + Menaquinone 8 [cytosol] + Nitrite [cytosol] | several | - | (k141_142_11 and k141_142_12) or (k141_142_11 and k141_142_12 and k141_142_14) or (k141_107_5 and k141_107_6 and k141_107_7 and k141_107_8) or (k141_107_5 and k141_107_6 and k141_107_7 and k141_142_11) or (k141_142_11 and k141_142_12 and k141_142_13 and k141_142_14) | -
L-Lactate dehydrogenase (menaquinone) | L-Lactate + Menaquinone 8 → Menaquinol 8 + Pyruvate | cytosol | 1.1.2.3 | k141_121_12 or (k141_158_2 and k141_158_3 and k141_158_4) | -
Quinol monooxygenase (menaquinol 8) | Menaquinol 8 + 2 O2 → 2 H+ + Menaquinone 8 + 2 Superoxide anion | cytosol | - | k141_184_94 | -
NADH dehydrogenase (menaquinone-8 & 0 protons) | H+ + Menaquinone 8 + NADH → Menaquinol 8 + NAD+ | cytosol | - | k141_172_113 or k141_228_12 or k141_30_4 or k141_62_32 or (k141_165_42 and k141_185_100 and k141_185_101 and k141_185_90 and k141_185_91 and k141_185_93 and k141_185_94 and k141_185_97 and k141_185_98 and k141_185_99) or (k141_185_100 and k141_185_101 and k141_185_89 and k141_185_90 and k141_185_91 and k141_185_92 and k141_185_93 and k141_185_94 and k141_185_95 and k141_185_96 and k141_185_97 and k141_185_98 and k141_185_99 and k141_2_111) or (k141_185_100 and k141_185_101 and k141_185_89 and k141_185_90 and k141_185_91 and k141_185_92 and k141_185_93 and k141_185_94 and k141_185_95 and k141_185_96 and k141_185_97 and k141_185_98 and k141_185_99 and k141_62_32) | -
Tetrathionate Dehydrogenase menaquinone 8  periplasm | Menaquinol 8 [cytosol] + Tetrathionate [periplasm] → 2 H+ [periplasm] + Menaquinone 8 [cytosol] + 2 Thiosulfate [periplasm] | several | - | k141_223_51 | -
NADH dehydrogenase (menaquinone-8 & 3 protons) (periplasm) | 4 H+ [cytosol] + Menaquinone 8 [cytosol] + NADH [cytosol] → 3 H+ [periplasm] + Menaquinol 8 [cytosol] + NAD+ [cytosol] | several | 1.6.5.3 | (k141_185_100 and k141_185_89 and k141_185_90 and k141_185_91 and k141_185_92 and k141_185_93 and k141_185_95 and k141_185_96 and k141_185_97 and k141_185_98 and k141_185_99) or (k141_185_100 and k141_185_101 and k141_185_89 and k141_185_90 and k141_185_91 and k141_185_92 and k141_185_93 and k141_185_94 and k141_185_95 and k141_185_96 and k141_185_97 and k141_185_98 and k141_185_99) | -
Trimethylamine N-oxide reductase (menaquinol 8) (periplasm) | H+ [periplasm] + Menaquinol 8 [cytosol] + Trimethylamine N-oxide [periplasm] → H2O [periplasm] + Menaquinone 8 [cytosol] + Trimethylamine [periplasm] | several | - | k141_265_77 or (k141_228_4 and k141_228_5) or (k141_265_77 and k141_265_78) | -
NADPH Quinone Reductase (Menaquinone-8) | H+ + Menaquinone 8 + NADPH → Menaquinol 8 + NADP+ | cytosol | - | k141_184_93 or k141_228_12 or (k141_185_94 and k141_39_62) | -
Thiosulfate Dehydrogenase Demethylmenaquinol 8  periplasm | 2-Demethylmenaquinol 8 [cytosol] + 2 H+ [periplasm] + Thiosulfate [periplasm] → 2-Demethylmenaquinone 8 [cytosol] + Hydrogen sulfide [periplasm] + 2 H+ [cytosol] + Sulfite [periplasm] | several | - | k141_58_77 and k141_80_3 and k141_80_4 | -
Glycerol-3-phosphate dehydrogenase (demethylmenaquinone-8) | 2-Demethylmenaquinone 8 + Glycerol 3-phosphate → 2-Demethylmenaquinol 8 + Dihydroxyacetone phosphate | cytosol | 1.1.99.5 | (k141_185_136 and k141_185_137) or (k141_185_136 and k141_185_137 and k141_185_138) | -
Dimethyl sulfoxide reductase (Demethylmenaquinol 8) (periplasm) | 2-Demethylmenaquinol 8 [cytosol] + Dimethyl sulfoxide [periplasm] → 2-Demethylmenaquinone 8 [cytosol] + Dimethyl sulfide [periplasm] + H2O [periplasm] | several | - | k141_265_77 or k141_58_78 or (k141_265_77 and k141_265_78) or (k141_58_77 and k141_58_78) or (k141_58_77 and k141_58_78 and k141_58_79) | -
Hydrogenase (Demethylmenaquinone-8: 2 protons) (periplasm) | 2-Demethylmenaquinone 8 [cytosol] + Hydrogen [cytosol] + 2 H+ [cytosol] → 2-Demethylmenaquinol 8 [cytosol] + 2 H+ [periplasm] | several | 1.18.99.1 | (k141_184_58 and k141_184_61) or (k141_58_154 and k141_58_155) or (k141_58_154 and k141_58_155 and k141_58_156) or (k141_184_58 and k141_184_59 and k141_184_60 and k141_184_61) | -
Tetrathionate Dehydrogenase Demethylmenaquinol 8 periplasm | 2-Demethylmenaquinol 8 [cytosol] + Tetrathionate [periplasm] → 2-Demethylmenaquinone 8 [cytosol] + 2 H+ [periplasm] + 2 Thiosulfate [periplasm] | several | - | k141_223_51 | -
NADH dehydrogenase (demethylmenaquinone-8 & 3 protons) (periplasm) | 2-Demethylmenaquinone 8 [cytosol] + 4 H+ [cytosol] + NADH [cytosol] → 2-Demethylmenaquinol 8 [cytosol] + 3 H+ [periplasm] + NAD+ [cytosol] | several | 1.6.5.3 | (k141_185_100 and k141_185_89 and k141_185_90 and k141_185_91 and k141_185_92 and k141_185_93 and k141_185_95 and k141_185_96 and k141_185_97 and k141_185_98 and k141_185_99) or (k141_185_100 and k141_185_101 and k141_185_89 and k141_185_90 and k141_185_91 and k141_185_92 and k141_185_93 and k141_185_94 and k141_185_95 and k141_185_96 and k141_185_97 and k141_185_98 and k141_185_99) | -
Trimethylamine N-oxide reductase (demethylmenaquinol 8) (periplasm) | 2-Demethylmenaquinol 8 [cytosol] + H+ [periplasm] + Trimethylamine N-oxide [periplasm] → 2-Demethylmenaquinone 8 [cytosol] + H2O [periplasm] + Trimethylamine [periplasm] | several | - | k141_265_77 or (k141_228_4 and k141_228_5) or (k141_265_77 and k141_265_78) | -
NADH dehydrogenase (demethylmenaquinone-8 & 0 protons) | 2-Demethylmenaquinone 8 + H+ + NADH → 2-Demethylmenaquinol 8 + NAD+ | cytosol | - | k141_172_113 or k141_228_12 or k141_30_4 or k141_62_32 or (k141_165_42 and k141_185_100 and k141_185_101 and k141_185_90 and k141_185_91 and k141_185_93 and k141_185_94 and k141_185_97 and k141_185_98 and k141_185_99) or (k141_185_100 and k141_185_101 and k141_185_89 and k141_185_90 and k141_185_91 and k141_185_92 and k141_185_93 and k141_185_94 and k141_185_95 and k141_185_96 and k141_185_97 and k141_185_98 and k141_185_99 and k141_2_111) or (k141_185_100 and k141_185_101 and k141_185_89 and k141_185_90 and k141_185_91 and k141_185_92 and k141_185_93 and k141_185_94 and k141_185_95 and k141_185_96 and k141_185_97 and k141_185_98 and k141_185_99 and k141_62_32) | -
NADPH Quinone Reductase (2-Demethylmenaquinone-8) | 2-Demethylmenaquinone 8 + H+ + NADPH → 2-Demethylmenaquinol 8 + NADP+ | cytosol | - | k141_184_93 | -
Thiosulfate Dehydrogenase ubiquinone 8  periplasm | 2 H+ [periplasm] + Ubiquinol-8 [cytosol] + Thiosulfate [periplasm] → Hydrogen sulfide [periplasm] + 2 H+ [cytosol] + Ubiquinone-8 [cytosol] + Sulfite [periplasm] | several | - | k141_58_77 and k141_80_3 and k141_80_4 | -
NAD(P) transhydrogenase | 2 H+ [extracellular space] + NADH [cytosol] + NADP+ [cytosol] → 2 H+ [cytosol] + NAD+ [cytosol] + NADPH [cytosol] | several | 1.6.1.1 | k141_2_111 | -
NAD(P) transhydrogenase (periplasm) | 2 H+ [periplasm] + NADH [cytosol] + NADP+ [cytosol] → 2 H+ [cytosol] + NAD+ [cytosol] + NADPH [cytosol] | several | 1.6.1.1 | k141_2_111 or (k141_91_48 and k141_91_49) | -
Thioredoxin reductase (NADPH) | H+ + NADPH + Oxidized thioredoxin → NADP+ + Reduced thioredoxin | cytosol | 1.6.4.5, 1.8.1.9 | k141_126_19 or k141_213_34 or k141_45_26 or k141_58_71 or k141_77_17 or k141_89_6 or (k141_126_19 and k141_77_17) or (k141_213_34 and k141_58_71) or (k141_58_71 and k141_77_17) | -
Trithionate Reductase | Ubiquinol-8 [cytosol] + Trithionate [extracellular space] → 4 H+ [cytosol] + Ubiquinone-8 [cytosol] + Sulfite [extracellular space] + Thiosulfate [extracellular space] | several | - | k141_223_51 | -
Crotonobetainyl-CoA: carnitine CoA transferase | L-Carnitine + Crotonobetainyl-CoA ⇌ L-Carnitinyl-CoA + Crotonobetaine | cytosol | 2.8.3.21 | k141_172_105 | -
Carnityl-CoA dehydratse | L-Carnitinyl-CoA ⇌ Crotonobetainyl-CoA + H2O | cytosol | 4.2.1.149 | k141_172_103 | -

Genes: k141_29_16, k141_29_17, k141_29_18, k141_29_19, k141_29_20, k141_29_21, k141_29_22, k141_29_23, k141_29_24, k141_79_29, k141_172_105, k141_172_103, k141_89_66, k141_89_67, k141_206_32, k141_58_70, k141_206_31, k141_89_65, k141_89_68, k141_89_69, k141_58_160, k141_58_161, k141_58_69, k141_206_33, k141_265_77, k141_58_78, k141_265_78, k141_58_77, k141_58_79, k141_91_34, k141_91_36, k141_2_40, k141_2_41, k141_107_16, k141_107_17, k141_107_18, k141_2_42, k141_33_2, k141_185_136, k141_185_137, k141_185_138, k141_146_24, k141_172_187, k141_184_58, k141_184_61, k141_58_154, k141_58_155, k141_58_156, k141_184_59, k141_184_60, k141_165_37, k141_165_38, k141_165_39, k141_165_40, k141_165_41, k141_165_42, k141_39_83, k141_122_36, k141_184_34, k141_184_35, k141_184_36, k141_121_12, k141_158_2, k141_158_3, k141_158_4, k141_172_113, k141_228_12, k141_30_4, k141_62_32, k141_185_100, k141_185_101, k141_185_90, k141_185_91, k141_185_93, k141_185_94, k141_185_97, k141_185_98, k141_185_99, k141_185_89, k141_185_92, k141_185_95, k141_185_96, k141_2_111, k141_58_84, k141_184_93, k141_223_73, k141_39_62, k141_91_49, k141_91_48, k141_142_11, k141_107_5, k141_107_7, k141_107_6, k141_107_8, k141_142_12, k141_142_13, k141_142_14, k141_33_62, k141_33_61, k141_58_55, k141_39_97, k141_184_94, k141_172_109, k141_206_20, k141_206_21, k141_206_22, k141_206_23, k141_223_51, k141_228_4, k141_228_5, k141_126_19, k141_213_34, k141_45_26, k141_58_71, k141_77_17, k141_89_6, k141_80_3, k141_80_4